1261068.4 (emmamglass/bacterialvaginosis_interactions): Carbon fixation in photosynthetic organisms
Organism: Gardnerella vaginalis JCP8151B
3 reactions and 4 genes.
The model file names no subsystems; reactions are grouped by the subsystem or pathway that their identifiers have in BiGG, VMH, KEGG or MetaCyc, so a group may be only a fragment of its pathway.
Identifiers like apv:Apar_0129 are KEGG genes, often of other species, which seem to stand in for this genome's matching genes.

1. Transketolase, Putative, EC 2.2.1.1
   D-fructose-6-phosphate + Glyceraldehyde3-phosphate <=> D-Erythrose4-phosphate + D-Xylulose5-phosphate  (cytosol)
   Genes: apv:Apar_0129 or gva:HMPREF0424_0902

2. Sedoheptulose 1,7-Bisphosphate D-Glyceraldehyde-3-Phosphate-Lyase, EC 4.1.2.-, 4.1.2.13
   Glycerone-phosphate + D-Erythrose4-phosphate <=> Sedoheptulose 1,7-bisphosphate  (cytosol)
   Genes: gvg:HMPREF0421_20056

3. D-fructose-6-phosphate D-erythrose-4-phosphate-lyase (adding phosphate, acetyl-phosphate-forming), EC 4.1.2.22
   6-O-phosphonato-beta-D-fructofuranose + Phosphate => H2O + Acetylphosphate + D-Erythrose4-phosphate  (cytosol)
   Genes: gva:HMPREF0424_0625

Genes: apv:Apar_0129, gva:HMPREF0424_0902, gvg:HMPREF0421_20056, gva:HMPREF0424_0625